AGORA2 Staphylococcus aureus subsp aureus CIG547: Galactose metabolism
Organism: Staphylococcus aureus subsp aureus CIG547
9 reactions and 6 genes.

1. 6-phospho-beta-galactosidase, EC 3.2.1.85
   Water + Lactose 6-phosphate <-> 6-Phospho-D-galactose + D-glucose  (cytosol)

2. 6-phospho-beta-galactosidase, EC 3.2.1.85
   Water + Lactose 6-phosphate <-> 6-Phospho-D-galactose + beta D-glucose  (cytosol)
   Genes: DH50_RS04455
   MetaNetX MNXR59466

3. galactose-6-phosphate isomerase, EC 5.3.1.26
   6-Phospho-D-galactose <-> D-Tagatose 6-phosphate  (cytosol)
   MetaNetX MNXR55526

4. Galactitol-1-phosphate dehydrogenase, EC 1.1.1.251
   Galactitol 1-phosphate + Nicotinamide adenine dinucleotide <-> proton + Nicotinamide adenine dinucleotide - reduced + D-Tagatose 6-phosphate  (cytosol)
   Genes: DH50_RS08340
   MetaNetX MNXR2713

5. Galactokinase, EC 2.7.1.6
   ATP + D-Galactose -> ADP + D-galactopyranose 1-phosphate + proton  (cytosol)
   MetaNetX MNXR32659

6. UDPglucose-Hexose-1-Phosphate Uridylyltransferase, EC 2.7.7.12
   D-galactopyranose 1-phosphate + UDPglucose <-> D-Glucose 1-phosphate + UDP-D-galactose(2-)  (cytosol)
   KEGG R00955; MetaNetX MNXR105090

7. UTP-Glucose-1-Phosphate Uridylyltransferase, EC 2.7.7.9
   D-Glucose 1-phosphate + proton + UTP <-> Diphosphate + UDPglucose  (cytosol)
   Genes: DH50_RS05915
   MetaNetX MNXR69105

8. UDPglucose 4-Epimerase, EC 5.1.3.2
   UDPglucose <-> UDP-D-galactose(2-)  (cytosol)
   Genes: DH50_RS07965 or DH50_RS07805
   KEGG R00291; MetaNetX MNXR105057

9. Tagatose-bisphosphate aldolase, EC 4.1.2.40
   D-Tagatose 1,6-biphosphate <-> Dihydroxyacetone phosphate + Glyceraldehyde 3-phosphate  (cytosol)
   Genes: DH50_RS04470
   MetaNetX MNXR51075